Sphingolipid metabolism in Aerococcus christensenii
Subsystem of 87541.3 (emmamglass/bacterialvaginosis_interactions), a genome-scale metabolic model of Aerococcus christensenii. It holds 4 reactions and 1 gene.
The model file names no subsystems; reactions are grouped by the subsystem or pathway that their identifiers have in BiGG, VMH, KEGG or MetaCyc, so a group may be only a fragment of its pathway.
The model names genes by KEGG entries, such as vir:X953_15095. These are probably homologs, not this organism's own genes.

reaction | equation | compartment | EC | gene rule | PMID
rxn06798_c: Sulfatide sulfohydrolase | Sulfatide + H2O <-> Cerebroside + Sulfate + H+ | cytosol | 3.1.6.1, 3.1.6.8 | vir:X953_15095 | -
rxn02134_c: Sphinganine:NADP+ 3-oxidoreductase | Sphinganine + NADP <-> 3-Dehydrosphinganine + NADPH + H+ | cytosol | 1.1.1.102 | - | -
rxn00948_c: Palmitoyl-CoA:L-serine C-palmitoyltransferase (decarboxylating) | L-Serine + H+ + Palmitoyl-CoA <-> 3-Dehydrosphinganine + CoA + CO2 | cytosol | 2.3.1.50 | - | -
rxn02133_c: ATP:sphinganine 1-phosphotransferase | Sphinganine + ATP <-> ADP + H+ + Sphinganine 1-phosphate | cytosol | 2.7.1.91 | - | -